# Cardiolipin Biosynthesis CL(18:1(9Z)/18:2(9Z,12Z)/20:2(11Z,14Z)/18:2(9Z,12Z)) (SMP0214865)

Organism: Homo sapiens
Category: Metabolite Pathway / Metabolic

## Reactions among these elements
1. Dihydroxyacetone phosphate + NADH => Glycerol 3-phosphate + NAD; enzyme: Glycerol-3-phosphate dehydrogenase [NAD(+)], cytoplasmic (GPD1)
2. Oleoyl-CoA + Glycerol 3-phosphate => Coenzyme A + LysoPA(18:1(9Z)/0:0); enzyme: Glycerol-3-phosphate acyltransferase (GPAM), glycerol-3-phosphate acyltransferase
3. LysoPA(18:1(9Z)/0:0) + Linoleoyl-CoA => PA(18:1(9Z)/18:2(9Z,12Z)) + Coenzyme A; enzyme: 1-Acyl-sn-glycerol-3-phosphate acyltransferase epsilon (AGPAT5)
4. Cytidine triphosphate + PA(18:1(9Z)/18:2(9Z,12Z)) => Pyrophosphate + CDP-DG(18:1(9Z)/18:2(9Z,12Z)); enzyme: Phosphatidate cytidylyltransferase 2 (CDS2)
5. CDP-DG(18:1(9Z)/18:2(9Z,12Z)) + Glycerol 3-phosphate => PGP(18:1(9Z)/18:2(9Z,12Z)) + Cytidine monophosphate; enzyme: CDP-diacylglycerol--glycerol-3-phosphate 3-phosphatidyltransferase, mitochondrial (PGS1)

## Proteins
Glycerol-3-phosphate dehydrogenase [NAD(+)], cytoplasmic (GPD1, P21695); 1-Acyl-sn-glycerol-3-phosphate acyltransferase epsilon (AGPAT5, Q9NUQ2); Phosphatidate cytidylyltransferase 2 (CDS2, O95674); CDP-diacylglycerol--glycerol-3-phosphate 3-phosphatidyltransferase, mitochondrial (PGS1, Q32NB8); Phosphatidylglycerophosphatase and protein-tyrosine phosphatase 1 (PTPMT1, Q8WUK0); Cardiolipin synthase (CRLS1, Q9UJA2); Glycerol-3-phosphate acyltransferase

## Genes in the diagram
GPAM

## Metabolites
CDP-DG(18:1(9Z)/18:2(9Z,12Z)); CDP-DG(20:2(11Z,14Z)/18:2(9Z,12Z)); Coenzyme A; Cytidine monophosphate; Cytidine triphosphate; Dihydroxyacetone phosphate; Glycerol 3-phosphate; Hydrogen Ion; Linoleoyl-CoA; LysoPA(18:1(9Z)/0:0); NAD; NADH; Oleoyl-CoA; PA(18:1(9Z)/18:2(9Z,12Z)); PG(16:0/16:0); PGP(18:1(9Z)/18:2(9Z,12Z)); Phosphate; Pyrophosphate; Water

## Description
Cardiolipin (CL) is an important component of the inner mitochondrial membrane where it constitutes about 20% of the total lipid composition. It is essential for the optimal function of numerous enzymes that are involved in mitochondrial energy metabolism (Wikipedia). Cardiolipin biosynthesis occurs mainly in the mitochondria, but there also exists an alternative synthesis route for CDP-diacylglycerol that takes place in the endoplasmic reticulum. This second route may supplement this pathway. All membrane-localized enzymes are coloured dark green in the image. First, dihydroxyacetone phosphate (or glycerone phosphate) from glycolysis is used by the cytosolic enzyme glycerol-3-phosphate dehydrogenase [NAD(+)] to synthesize sn-glycerol 3-phosphate. Second, the mitochondrial outer membrane enzyme glycerol-3-phosphate acyltransferase esterifies an acyl-group to the sn-1 position of sn-glycerol 3-phosphate to form 1-acyl-sn-glycerol 3-phosphate (lysophosphatidic acid or LPA). Third, the enzyme 1-acyl-sn-glycerol-3-phosphate acyltransferase converts LPA into phosphatidic acid (PA or 1,2-diacyl-sn-glycerol 3-phosphate) by esterifying an acyl-group to the sn-2 position of the glycerol backbone. PA is then transferred to the inner mitochondrial membrane to continue cardiolipin synthesis. Fourth, magnesium-dependent phosphatidate cytidylyltransferase catalyzes the conversion of PA into CDP-diacylglycerol. Fifth, CDP-diacylglycerol--glycerol-3-phosphate 3-phosphatidyltransferase synthesizes phosphatidylglycerophosphate (PGP). Sixth, phosphatidylglycerophosphatase and protein-tyrosine phosphatase dephosphorylates PGP to form phosphatidylglycerol (PG). Last, cardiolipin synthase catalyzes the synthesis of cardiolipin by transferring a phosphatidyl group from a second CDP-diacylglycerol to PG. It requires a divalent metal cation cofactor.

## References
PMID 16678169, PMID 21173190, PMID 22409430, PMID 18238778, PMID 16460752, PMID 24549054, PMID 7772607, PMID 14702039, PMID 17974005